One subsystem of matlab (sysbiolux/ISB705MetabolicNetworkModeling), a genome-scale metabolic model of Homo sapiens: 3 reactions and 2 genes.

1. Cytochrome P450 2C9, EC 1.14.14.1
   Oxygen + H+ + NADPH + Limonene → H2O + NADP+ + (-)-Trans-Carveol  (cytosol)
   Genes: CYP2C9 or CYP2C19
   Evidence: PMID 11950794, 11996015
   Note: assumed to take place on outer membrane NJ

2. Cytochrome P450 2C9, EC 1.14.14.1
   Oxygen + H+ + NADPH + Limonene → H2O + NADP+ + Perillyl Alcohol  (cytosol)
   Genes: CYP2C9 or CYP2C19
   Evidence: PMID 11950794, 11996015
   Note: assumed to take place on outer membrane NJ

3. Cytochrome P450 2C9, EC 1.14.14.1
   Oxygen + H+ + NADPH + (+)-Alpha-Pinene → H2O + NADP+ + Alpha-Pinene Oxide  (cytosol)
   Genes: CYP2C9 or CYP2C19
   Evidence: PMID 11950794, 11996015
   Note: assumed to take place on outer membrane NJ

Genes: CYP2C9, CYP2C19

Subsystem: Limonene and pinene degradation